# Thiamine metabolism - Mycoplasmoides gallisepticum NC96_1596-4-2P
KEGG pathway mgnc00730
Organism: Mycoplasmoides gallisepticum NC96_1596-4-2P (Prokaryotes > Bacteria > Mycoplasmatota > Mycoplasmoides)
Genes are placed on KEGG's reference pathway by orthology. The organism may not use every step.
Only part of this genome's gene assignments is listed here.
Class: Metabolism > Metabolism of cofactors and vitamins

Reactions:
* Adenylyl-[sulfur-carrier protein] => Thiocarboxy-[sulfur-carrier protein]. [Enzyme]-S-sulfanylcysteine + Adenylyl-[sulfur-carrier protein] + Reduced acceptor <=> AMP + Thiocarboxy-[sulfur-carrier protein] + [Enzyme]-cysteine + Acceptor (R07461, EC 2.8.1.4). Catalysed by tRNA uracil 4-sulfurtransferase: thiI (HFMG96NCA_3908).
* Thiamin monophosphate => Thiamine. Thiamin monophosphate + H2O <=> Thiamine + Orthophosphate (R02135, EC 3.1.3.100). Catalysed by ribosome biogenesis GTPase / thiamine phosphate phosphatase: rsgA (HFMG96NCA_5080).
* Thiamin diphosphate => Thiamin monophosphate. Thiamin diphosphate + H2O <=> Thiamin monophosphate + Orthophosphate (R00615, EC 3.6.1.-). Catalysed by ribosome biogenesis GTPase / thiamine phosphate phosphatase: rsgA.
* Thiamin diphosphate => Thiamin triphosphate. Thiamin diphosphate + ADP <=> Thiamin triphosphate + AMP (R11319, EC 2.7.4.3). Catalysed by adenylate kinase: adk (HFMG96NCA_0462).
